Cardiolipin Biosynthesis CL(18:2(9Z,12Z)/18:0/18:2(9Z,12Z)/20:2(11Z,14Z)) (SMP0217274)

Organism: Homo sapiens
Category: Metabolite Pathway / Metabolic

Summary
Cardiolipin (CL) is an important component of the inner mitochondrial membrane where it constitutes about 20% of the total lipid composition. It is essential for the optimal function of numerous enzymes that are involved in mitochondrial energy metabolism (Wikipedia). Cardiolipin biosynthesis occurs mainly in the mitochondria, but there also exists an alternative synthesis route for CDP-diacylglycerol that takes place in the endoplasmic reticulum. This second route may supplement this pathway. All membrane-localized enzymes are coloured dark green in the image. First, dihydroxyacetone phosphate (or glycerone phosphate) from glycolysis is used by the cytosolic enzyme glycerol-3-phosphate dehydrogenase [NAD(+)] to synthesize sn-glycerol 3-phosphate. Second, the mitochondrial outer membrane enzyme glycerol-3-phosphate acyltransferase esterifies an acyl-group to the sn-1 position of sn-glycerol 3-phosphate to form 1-acyl-sn-glycerol 3-phosphate (lysophosphatidic acid or LPA). Third, the enzyme 1-acyl-sn-glycerol-3-phosphate acyltransferase converts LPA into phosphatidic acid (PA or 1,2-diacyl-sn-glycerol 3-phosphate) by esterifying an acyl-group to the sn-2 position of the glycerol backbone. PA is then transferred to the inner mitochondrial membrane to continue cardiolipin synthesis. Fourth, magnesium-dependent phosphatidate cytidylyltransferase catalyzes the conversion of PA into CDP-diacylglycerol. Fifth, CDP-diacylglycerol--glycerol-3-phosphate 3-phosphatidyltransferase synthesizes phosphatidylglycerophosphate (PGP). Sixth, phosphatidylglycerophosphatase and protein-tyrosine phosphatase dephosphorylates PGP to form phosphatidylglycerol (PG). Last, cardiolipin synthase catalyzes the synthesis of cardiolipin by transferring a phosphatidyl group from a second CDP-diacylglycerol to PG. It requires a divalent metal cation cofactor.

References
PMID 16678169, PMID 21173190, PMID 22409430, PMID 18238778, PMID 16460752, PMID 24549054, PMID 7772607, PMID 14702039, PMID 17974005